Fructose and mannose metabolism in Enterococcus faecalis B4969
Subsystem of AGORA2 Enterococcus faecalis B4969, a genome-scale metabolic model of Enterococcus faecalis B4969, version 2.01. It holds 11 reactions and 9 genes.

1. D-Fructose 1-Phosphate D-Glyceraldehyde-3-Phosphate-Lyase (FBA2), EC 4.1.2.13
   D-Fructose 1-phosphate <-> Dihydroxyacetone phosphate + D-Glyceraldehyde  (cytosol)
   Genes: SQS_RS12345

2. Rhamnulose-1-phosphate aldolase (RMPA), EC 4.1.2.19
   L-Rhamnulose 1-phosphate <-> Dihydroxyacetone phosphate + (S)-lactaldehyde  (cytosol)
   Genes: SQS_RS08075

3. Hexokinase (D-Mannose:ATP) (HEX4), EC 2.7.1.1, 2.7.1.7
   ATP + D-Mannose -> ADP + H+ + D-Mannose 6-phosphate  (cytosol)

4. Mannose-6-Phosphate Isomerase (MAN6PI), EC 5.3.1.8
   D-Mannose 6-phosphate <-> D-Fructose 6-phosphate  (cytosol)
   Genes: SQS_RS18730

5. mannitol-1-phosphate 5-dehydrogenase (M1PD), EC 1.1.1.17
   D-Mannitol 1-phosphate + NAD+ <-> D-Fructose 6-phosphate + H+ + NADH  (cytosol)
   Genes: SQS_RS07970

6. sorbitol-6-phosphate dehydrogenase (SBTPD), EC 1.1.1.140
   NAD+ + D-Sorbitol 6-phosphate <-> D-Fructose 6-phosphate + H+ + NADH  (cytosol)
   Genes: SQS_RS04165

7. Phosphomannomutase (PMANM), EC 5.4.2.8
   D-Mannose 1-phosphate <-> D-Mannose 6-phosphate  (cytosol)
   Genes: SQS_RS18120

8. L-rhamnose isomerase (RMI), EC 5.3.1.14
   L-Rhamnose <-> L-Rhamnulose  (cytosol)
   Genes: SQS_RS08070

9. rhamnulokinase (RMK), EC 2.7.1.5
   ATP + L-Rhamnulose -> ADP + H+ + L-Rhamnulose 1-phosphate  (cytosol)
   Genes: SQS_RS08065

10. xylose isomerase (XYLI2), EC 5.3.1.5
   D-glucose <-> D-Fructose  (cytosol)
   Genes: SQS_RS09325

11. Hexokinase (D-Fructose:ATP) (HEX7), EC 2.7.1.1, 2.7.1.4
   ATP + D-Fructose -> ADP + D-Fructose 6-phosphate + H+  (cytosol)